Drug metabolism - cytochrome P450 in Coprobacter secundus subsp. similis
Subsystem of 2751153.3 (emmamglass/ProbioticsAndWomensHealth), a genome-scale metabolic model of Coprobacter secundus subsp. similis. It holds 3 reactions and 2 genes.
The model file names no subsystems; reactions are grouped by the subsystem or pathway that their identifiers have in BiGG, VMH, KEGG or MetaCyc, so a group may be only a fragment of its pathway.
Gene identifiers with a prefix, such as bfr:BF1290, appear to be sequence matches in KEGG and can belong to other species.

- 2-Phenyl-1,3-propanediol monocarbamate + NAD ⇌ 3-Carbamoyl-2-phenylpropionaldehyde + NADH + H+ in the cytosol. 2-phenyl-1,3-propanediol monocarbamate:NAD+ oxidoreductase (EC 1.1.1.1), encoded by bfr:BF1290 or efq:DR75_2149.
- 4-Hydroxy-5-phenyltetrahydro-1,3-oxazin-2-one + NAD → 5-Phenyl-1,3-oxazinane-2,4-dione + NADH + H+ in the cytosol. 4-hydroxy-5-phenyltetrahydro-1,3-oxazin-2-one:NAD+ oxidoreductase (EC 1.1.1.1), encoded by bfr:BF1290 or efq:DR75_2149.
- Aldophosphamide + NADH + H+ ⇌ Alcophosphamide + NAD in the cytosol. alcophosphamide:NAD+ oxidoreductase (EC 1.1.1.1), encoded by bfr:BF1290 or efq:DR75_2149.